One subsystem of phaeogem Ectocarpus sp3 FEMALE, a genome-scale metabolic model of Ectocarpus: 4 reactions and 25 genes.

- α-D-glucopyranose 1-phosphate ⇌ D-glucopyranose 6-phosphate in the cytosol. alpha-D-Glucose 1-phosphate 1,6-phosphomutase, encoded by (Ecto_sp3_F_contig17384_4783_1 and Ecto_sp3_F_contig20458_6094_1) or (Ecto_sp3_F_contig288_8546_1) or (Ecto_sp3_F_contig47286_12038_1) or (Ecto_sp3_F_contig5285_12921_1) or (Ecto_sp3_F_contig20458_6094_1) or (Ecto_sp3_F_contig5260_12884_1) or (Ecto_sp3_F_contig51774_12765_1) or (Ecto_sp3_F_contig1_7_1) or (Ecto_sp3_F_contig17384_4783_1) or (Ecto_sp3_F_contig288_8546_1 and Ecto_sp3_F_contig51656_12749_1 and Ecto_sp3_F_contig47286_12038_1).
- D-glucopyranose 6-phosphate + ADP-α-D-glucose → α,α-trehalose 6-phosphate + ADP + H+ in the cytosol. RXN-761, encoded by (Ecto_sp3_F_contig27374_8174_1 and Ecto_sp3_F_contig27934_8331_1) or (Ecto_sp3_F_contig18655_5376_1) or (Ecto_sp3_F_contig27934_8331_1) or (Ecto_sp3_F_contig27374_8174_1) or (Ecto_sp3_F_contig27374_8174_1 and Ecto_sp3_F_contig18655_5376_1 and Ecto_sp3_F_contig27934_8331_1) or (Ecto_sp3_F_contig18885_5457_1) or (Ecto_sp3_F_contig13801_2809_1).
- α,α-trehalose 6-phosphate + H2O → α,α-trehalose + phosphate in the cytosol. Trehalose-6-phosphate phosphohydrolase, encoded by (Ecto_sp3_F_contig14276_3120_1) or (Ecto_sp3_F_contig27374_8174_1) or (Ecto_sp3_F_contig8038_16214_1) or (Ecto_sp3_F_contig18885_5457_1 and Ecto_sp3_F_contig2518_7592_1) or (Ecto_sp3_F_contig2154_6473_1) or (Ecto_sp3_F_contig14102_3028_1) or (Ecto_sp3_F_contig13801_2809_1) or (Ecto_sp3_F_contig18655_5376_1) or (Ecto_sp3_F_contig4463_11572_1) or (Ecto_sp3_F_contig899_17157_1) or (Ecto_sp3_F_contig18885_5457_1) or (Ecto_sp3_F_contig27374_8174_1 and Ecto_sp3_F_contig27934_8331_1) or (Ecto_sp3_F_contig27374_8174_1 and Ecto_sp3_F_contig18655_5376_1 and Ecto_sp3_F_contig27934_8331_1) or (Ecto_sp3_F_contig9036_17210_1) or (Ecto_sp3_F_contig27934_8331_1) or (Ecto_sp3_F_contig3168_9210_1) or (Ecto_sp3_F_contig16295_4256_1) or (Ecto_sp3_F_contig4463_11572_1 and Ecto_sp3_F_contig899_17157_1) or (Ecto_sp3_F_contig2518_7592_1).
- a (1→4)-α-D-glucan → a GlgE-glycogen in the cytosol. RXN-18777, encoded by Ecto_sp3_F_contig8881_17050_1.

Subsystem: glycogen biosynthesis III (from alpha-maltose 1-phosphate)